1176.0 (lanl/friendlyNets): Phenylalanine, tyrosine and tryptophan biosynthesis
Organism: Aphanizomenon flos-aquae
19 reactions and 19 genes.
The model file names no subsystems; reactions are grouped by the subsystem or pathway that their identifiers have in BiGG, VMH, KEGG or MetaCyc, so a group may be only a fragment of its pathway.

1. L-arogenate:NADP+ oxidoreductase (rxn00526_c0), EC 1.3.1.78, 1.3.1.79
   Pretyrosine + NADP → L-Tyrosine + NADPH + CO2  (cytosol)
   Genes: MBD2281256.1

2. ATP:shikimate 3-phosphotransferase (rxn01739_c0), EC 2.7.1.71
   Shikimate + ATP → 3-phosphoshikimate + ADP + H+  (cytosol)
   Genes: MBD2278577.1

3. Phosphoenolpyruvate:3-phosphoshikimate 5-O-(1-carboxyvinyl)-transferase (rxn02476_c0), EC 2.5.1.19
   Phosphoenolpyruvate + 3-phosphoshikimate ⇌ Phosphate + 5-O--1-Carboxyvinyl-3-phosphoshikimate  (cytosol)
   Genes: MBD2276828.1

4. 5-O-(1-Carboxyvinyl)-3-phosphoshikimate phosphate-lyase (chorismate-forming) (rxn01255_c0), EC 4.2.3.5
   5-O--1-Carboxyvinyl-3-phosphoshikimate → Phosphate + Chorismate  (cytosol)
   Genes: MBD2279120.1

5. Chorismate pyruvate-lyase (amino-accepting) (rxn00727_c0), EC 4.1.3.27
   Chorismate + L-Glutamine → Anthranilate + Pyruvate + L-Glutamate + H+  (cytosol)
   Genes: MBD2279412.1 and MBD2278165.1

6. N-(5-Phospho-D-ribosyl)anthranilate:pyrophosphate phosphoribosyl-transferase (rxn00791_c0), EC 2.4.2.18
   Anthranilate + PRPP → PPi + H+ + N-5-phosphoribosyl-anthranilate  (cytosol)
   Genes: MBD2280392.1

7. N-(5-Phospho-beta-D-ribosyl)anthranilate ketol-isomerase (rxn02508_c0), EC 5.3.1.24
   N-5-phosphoribosyl-anthranilate ⇌ 1-(2-carboxyphenylamino)-1-deoxyribulose 5-phosphate  (cytosol)
   Genes: MBD2280903.1

8. 1-(2-Carboxyphenylamino)-1-deoxy-D-ribulose-5-phosphate carboxy-lyase(cyclizing) (rxn02507_c0), EC 4.1.1.48
   H+ + 1-(2-carboxyphenylamino)-1-deoxyribulose 5-phosphate → H2O + CO2 + Indoleglycerol phosphate  (cytosol)
   Genes: MBD2278472.1 or MBD2279676.1

9. (1S,2R)-1-C-(indol-3-yl)glycerol 3-phosphate D-glyceraldehyde-3-phosphate-lyase (rxn01682_c0), EC 4.1.2.8, 4.2.1.20
   Indoleglycerol phosphate ⇌ Glyceraldehyde3-phosphate + indol  (cytosol)
   Genes: MBD2281528.1 and MBD2277900.1

10. L-serine hydro-lyase (adding indole; L-tryptophan-forming) (rxn00474_c0), EC 4.2.1.122, 4.2.1.20
   L-Serine + indol → L-Tryptophan + H2O  (cytosol)
   Genes: MBD2281528.1 and MBD2277900.1

11. Chorismate pyruvatemutase (rxn01256_c0), EC 5.4.99.5
   Chorismate → Prephenate  (cytosol)
   Genes: MBD2276758.1 or MBD2280367.1

12. Prephenate:NAD+ oxidoreductase(decarboxylating) (rxn01268_c0), EC 1.3.1.12
   Prephenate + NAD → p-hydroxyphenylpyruvate + NADH + CO2  (cytosol)
   Genes: MBD2276828.1

13. prephenate hydro-lyase (decarboxylating; phenylpyruvate-forming) (rxn01000_c0), EC 4.2.1.51, 4.2.1.91
   H+ + Prephenate → H2O + CO2 + Phenylpyruvate  (cytosol)
   Genes: MBD2280367.1

14. chorismate pyruvate-lyase (amino-accepting; anthranilate-forming) (rxn00726_c0), EC 4.1.3.27
   NH3 + Chorismate → H2O + Pyruvate + H+ + Anthranilate  (cytosol)
   Genes: MBD2279412.1 and MBD2278165.1

15. Shikimate:NADP+ 3-oxidoreductase (rxn01740_c0), EC 1.1.1.25, 1.1.1.282
   NADP + Shikimate ⇌ 3-Dehydroshikimate + NADPH + H+  (cytosol)
   Genes: MBD2280911.1

16. Phosphoenolpyruvate:D-erythrose-4-phosphate C-(1-carboxyvinyl)transferase (phosphate hydrolysing, 2-carboxy-2-oxoethyl-forming) (rxn01332_c0), EC 2.5.1.54, 4.1.2.15
   H2O + Phosphoenolpyruvate + D-Erythrose4-phosphate → Phosphate + DAHP  (cytosol)
   Genes: MBD2279353.1 and MBD2277978.1

17. 2-Dehydro-3-deoxy-D-arabino-heptonate 7-phosphate phosphate-lyase (cyclyzing) (rxn02212_c0), EC 4.2.3.4
   DAHP → 5-Dehydroquinate + Phosphate  (cytosol)
   Genes: MBD2278451.1

18. 3-Dehydroquinate hydro-lyase (rxn02213_c0), EC 4.2.1.10
   5-Dehydroquinate → H2O + 3-Dehydroshikimate  (cytosol)
   Genes: MBD2278644.1

19. L-arogenate:NAD+ oxidoreductase (rxn00525_c0), EC 1.3.1.43, 1.3.1.79
   NAD + Pretyrosine → NADH + CO2 + L-Tyrosine  (cytosol)
   Genes: MBD2281256.1